One subsystem of bin.1.permissive (franciscozorrilla/metaGEM), a genome-scale metabolic model of an organism or community that the file does not name: 83 reactions and 13 genes.
The model file names no subsystems; reactions are grouped by the subsystem or pathway that their identifiers have in BiGG, VMH, KEGG or MetaCyc, so a group may be only a fragment of its pathway.

1. 3-hydroxyacyl-[acyl-carrier-protein] dehydratase (n-C10:0), EC 4.2.1.59
   (R)-3-Hydroxydecanoyl-[acyl-carrier protein] -> H2O + Trans-Dec-2-enoyl-[acyl-carrier protein]  (cytosol)

2. Enoyl-[acyl-carrier-protein] reductase (NADH) (n-C10:0), EC 2.3.1.-
   H+ + NADH + Trans-Dec-2-enoyl-[acyl-carrier protein] -> Decanoyl-ACP (n-C10:0ACP) + NAD+  (cytosol)
   Genes: NODE_191_length_3105_cov_3_857377

3. 3-oxoacyl-[acyl-carrier-protein] synthase (n-C12:0), EC 2.3.1.86
   Decanoyl-ACP (n-C10:0ACP) + H+ + Malonyl-[acyl-carrier protein] -> 3-Oxododecanoyl-[acyl-carrier protein] + Acyl carrier protein + CO2  (cytosol)

4. 3-oxoacyl-[acyl-carrier-protein] reductase (n-C12:0), EC 2.3.1.86
   3-Oxododecanoyl-[acyl-carrier protein] + H+ + NADPH <-> (R)-3-Hydroxydodecanoyl-[acyl-carrier protein] + NADP+  (cytosol)

5. 3-hydroxyacyl-[acyl-carrier-protein] dehydratase (n-C12:0), EC 4.2.1.59
   (R)-3-Hydroxydodecanoyl-[acyl-carrier protein] -> H2O + Trans-Dodec-2-enoyl-[acyl-carrier protein]  (cytosol)

6. Enoyl-[acyl-carrier-protein] reductase (NADH) (n-C12:0), EC 2.3.1.-
   H+ + NADH + Trans-Dodec-2-enoyl-[acyl-carrier protein] -> Dodecanoyl-ACP (n-C12:0ACP) + NAD+  (cytosol)
   Genes: NODE_191_length_3105_cov_3_857377

7. Acyl-[acyl-carrier-protein] synthetase (n-C14:0), EC 6.2.1.20
   Acyl carrier protein + ATP + Tetradecanoate (n-C14:0) -> AMP + Myristoyl-ACP (n-C14:0ACP) + Diphosphate  (cytosol)

8. Acyl-[acyl-carrier-protein] synthetase  (n-C10:0), EC 6.2.1.20
   Acyl carrier protein + ATP + Decanoate (n-C10:0) -> AMP + Decanoyl-ACP (n-C10:0ACP) + Diphosphate  (cytosol)

9. Trans-2-decenoyl-ACP isomerase
   Trans-Dec-2-enoyl-[acyl-carrier protein] <-> Cis-dec-3-enoyl-[acyl-carrier protein] (n-C10:1)  (cytosol)

10. 3-oxoacyl-[acyl-carrier-protein] synthase (n-C12:1), EC 2.3.1.41
   Cis-dec-3-enoyl-[acyl-carrier protein] (n-C10:1) + H+ + Malonyl-[acyl-carrier protein] -> 3-oxo-cis-dodec-5-enoyl-[acyl-carrier protein] + Acyl carrier protein + CO2  (cytosol)

11. 3-oxoacyl-[acyl-carrier-protein] reductase (n-C12:1), EC 1.1.1.100
   3-oxo-cis-dodec-5-enoyl-[acyl-carrier protein] + H+ + NADPH -> (R)-3-hydroxy-cis-dodec-5-enoyl-[acyl-carrier protein] + NADP+  (cytosol)

12. 3-hydroxyacyl-[acyl-carrier-protein] dehydratase (n-C12:1), EC 4.2.1.61
   (R)-3-hydroxy-cis-dodec-5-enoyl-[acyl-carrier protein] -> H2O + Trans-3-cis-5-dodecenoyl-[acyl-carrier protein]  (cytosol)

13. Enoyl-[acyl-carrier-protein] reductase (NADH) (n-C12:1), EC 1.3.1.9
   H+ + NADH + Trans-3-cis-5-dodecenoyl-[acyl-carrier protein] -> Cis-dodec-5-enoyl-[acyl-carrier protein] (n-C12:1) + NAD+  (cytosol)
   Genes: NODE_191_length_3105_cov_3_857377

14. 3-oxoacyl-[acyl-carrier-protein] synthase (n-C14:1), EC 2.3.1.41
   Cis-dodec-5-enoyl-[acyl-carrier protein] (n-C12:1) + H+ + Malonyl-[acyl-carrier protein] -> 3-oxo-cis-myristol-7-eoyl-[acyl-carrier protein] + Acyl carrier protein + CO2  (cytosol)

15. 3-oxoacyl-[acyl-carrier-protein] reductase (n-C14:1), EC 1.1.1.100
   3-oxo-cis-myristol-7-eoyl-[acyl-carrier protein] + H+ + NADPH -> (R)-3-hydroxy-cis-myristol-7-eoyl-[acyl-carrier protein] + NADP+  (cytosol)

16. 3-hydroxyacyl-[acyl-carrier-protein] dehydratase (n-C14:1), EC 4.2.1.61
   (R)-3-hydroxy-cis-myristol-7-eoyl-[acyl-carrier protein] -> H2O + Trans-3-cis-7-myristoleoyl-[acyl-carrier protein]  (cytosol)

17. Enoyl-[acyl-carrier-protein] reductase (NADH) (n-C14:1), EC 1.3.1.9
   H+ + NADH + Trans-3-cis-7-myristoleoyl-[acyl-carrier protein] -> NAD+ + Cis-tetradec-7-enoyl-[acyl-carrier protein] (n-C14:1)  (cytosol)
   Genes: NODE_191_length_3105_cov_3_857377

18. 3-oxoacyl-[acyl-carrier-protein] synthase (n-C16:1), EC 2.3.1.41
   H+ + Malonyl-[acyl-carrier protein] + Cis-tetradec-7-enoyl-[acyl-carrier protein] (n-C14:1) -> 3-oxo-cis-palm-9-eoyl-[acyl-carrier protein] + Acyl carrier protein + CO2  (cytosol)

19. 3-oxoacyl-[acyl-carrier-protein] reductase (n-C16:1), EC 1.1.1.100
   3-oxo-cis-palm-9-eoyl-[acyl-carrier protein] + H+ + NADPH -> (R)-3-hydroxy-cis-palm-9-eoyl-[acyl-carrier protein] + NADP+  (cytosol)

20. 3-hydroxyacyl-[acyl-carrier-protein] dehydratase (n-C16:1), EC 4.2.1.61
   (R)-3-hydroxy-cis-palm-9-eoyl-[acyl-carrier protein] -> H2O + Trans-3-cis-9-palmitoleoyl-[acyl-carrier protein]  (cytosol)

21. Enoyl-[acyl-carrier-protein] reductase (NADH) (n-C16:1), EC 1.3.1.9
   H+ + NADH + Trans-3-cis-9-palmitoleoyl-[acyl-carrier protein] -> Cis-hexadec-9-enoyl-[acyl-carrier protein] (n-C16:1) + NAD+  (cytosol)
   Genes: NODE_191_length_3105_cov_3_857377

22. 3-oxoacyl-[acyl-carrier-protein] synthase (n-C18:1), EC 2.3.1.179
   H+ + Cis-hexadec-9-enoyl-[acyl-carrier protein] (n-C16:1) + Malonyl-[acyl-carrier protein] -> 3-oxo-cis-vacc-11-enoyl-[acyl-carrier protein] + Acyl carrier protein + CO2  (cytosol)

23. 3-oxoacyl-[acyl-carrier-protein] reductase (n-C18:1), EC 1.1.1.100
   3-oxo-cis-vacc-11-enoyl-[acyl-carrier protein] + H+ + NADPH -> (R)-3-hydroxy-cis-vacc-11-enoyl-[acyl-carrier protein] + NADP+  (cytosol)

24. 3-hydroxyacyl-[acyl-carrier-protein] dehydratase (n-C18:1), EC 4.2.1.61
   (R)-3-hydroxy-cis-vacc-11-enoyl-[acyl-carrier protein] -> H2O + Trans-3-cis-11-vacceoyl-[acyl-carrier protein]  (cytosol)

25. Enoyl-[acyl-carrier-protein] reductase (NADH) (n-C18:1), EC 1.3.1.9
   H+ + NADH + Trans-3-cis-11-vacceoyl-[acyl-carrier protein] -> NAD+ + Cis-octadec-11-enoyl-[acyl-carrier protein] (n-C18:1)  (cytosol)
   Genes: NODE_191_length_3105_cov_3_857377

26. 3-hydroxyacyl-[acyl-carrier-protein] dehydratase (n-C14:0), EC 4.2.1.59
   (R)-3-Hydroxytetradecanoyl-[acyl-carrier protein] -> H2O + Trans-Tetradec-2-enoyl-[acyl-carrier protein]  (cytosol)

27. Enoyl-[acyl-carrier-protein] reductase (NADH) (n-C14:0), EC 2.3.1.-
   H+ + NADH + Trans-Tetradec-2-enoyl-[acyl-carrier protein] -> Myristoyl-ACP (n-C14:0ACP) + NAD+  (cytosol)
   Genes: NODE_191_length_3105_cov_3_857377

28. 3-hydroxyacyl-[acyl-carrier-protein] dehydratase (n-C16:0), EC 4.2.1.59
   R-3-hydroxypalmitoyl-[acyl-carrier protein] -> H2O + Trans-Hexadec-2-enoyl-[acyl-carrier protein]  (cytosol)

29. Enoyl-[acyl-carrier-protein] reductase (NADH) (n-C16:0), EC 1.3.1.9
   H+ + NADH + Trans-Hexadec-2-enoyl-[acyl-carrier protein] -> NAD+ + Palmitoyl-ACP (n-C16:0ACP)  (cytosol)
   Genes: NODE_191_length_3105_cov_3_857377

30. 3-hydroxyacyl-[acyl-carrier-protein] dehydratase (n-C18:0), EC 4.2.1.61
   (R)-3-Hydroxyoctadecanoyl-[acyl-carrier protein] -> H2O + Trans-octadec-2-enoyl-[acyl-carrier protein]  (cytosol)

31. Enoyl-[acyl-carrier-protein] reductase (NADH) (n-C18:0), EC 1.3.1.9
   H+ + NADH + Trans-octadec-2-enoyl-[acyl-carrier protein] -> NAD+ + Octadecanoyl-ACP (n-C18:0ACP)  (cytosol)
   Genes: NODE_191_length_3105_cov_3_857377

32. 3-oxoacyl-[acyl-carrier-protein] reductase (n-C4:0), EC 1.1.1.100
   Acetoacetyl-ACP + H+ + NADPH <-> (3R)-3-Hydroxyacyl-[acyl-carrier protein] + NADP+  (cytosol)

33. 3-hydroxyacyl-[acyl-carrier-protein] dehydratase (n-C4:0), EC 4.2.1.58
   (3R)-3-Hydroxyacyl-[acyl-carrier protein] -> But-2-enoyl-[acyl-carrier protein] + H2O  (cytosol)

34. Enoyl-[acyl-carrier-protein] reductase (NADH) (n-C4:0), EC 2.3.1.-
   But-2-enoyl-[acyl-carrier protein] + H+ + NADH -> Butyryl-ACP (n-C4:0ACP) + NAD+  (cytosol)
   Genes: NODE_191_length_3105_cov_3_857377

35. 3-oxoacyl-[acyl-carrier-protein] synthase (n-C6:0), EC 2.3.1.86
   Butyryl-ACP (n-C4:0ACP) + H+ + Malonyl-[acyl-carrier protein] -> 3-Oxohexanoyl-[acyl-carrier protein] + Acyl carrier protein + CO2  (cytosol)

36. 3-oxoacyl-[acyl-carrier-protein] reductase (n-C6:0), EC 2.3.1.86
   3-Oxohexanoyl-[acyl-carrier protein] + H+ + NADPH <-> (R)-3-Hydroxyhexanoyl-[acyl-carrier protein] + NADP+  (cytosol)

37. 3-hydroxyacyl-[acyl-carrier-protein] dehydratase (n-C6:0), EC 4.2.1.59
   (R)-3-Hydroxyhexanoyl-[acyl-carrier protein] -> H2O + Trans-Hex-2-enoyl-[acyl-carrier protein]  (cytosol)

38. Enoyl-[acyl-carrier-protein] reductase (NADH) (n-C6:0), EC 2.3.1.-
   H+ + NADH + Trans-Hex-2-enoyl-[acyl-carrier protein] -> Hexanoyl-ACP (n-C6:0ACP) + NAD+  (cytosol)
   Genes: NODE_191_length_3105_cov_3_857377

39. 3-oxoacyl-[acyl-carrier-protein] synthase (n-C8:0), EC 2.3.1.86
   H+ + Hexanoyl-ACP (n-C6:0ACP) + Malonyl-[acyl-carrier protein] -> 3-Oxooctanoyl-[acyl-carrier protein] + Acyl carrier protein + CO2  (cytosol)

40. 3-oxoacyl-[acyl-carrier-protein] reductase (n-C8:0), EC 2.3.1.86
   3-Oxooctanoyl-[acyl-carrier protein] + H+ + NADPH <-> (R)-3-Hydroxyoctanoyl-[acyl-carrier protein] + NADP+  (cytosol)

41. 3-hydroxyacyl-[acyl-carrier-protein] dehydratase (n-C8:0), EC 4.2.1.59
   (R)-3-Hydroxyoctanoyl-[acyl-carrier protein] -> H2O + Trans-Oct-2-enoyl-[acyl-carrier protein]  (cytosol)

42. Enoyl-[acyl-carrier-protein] reductase (NADH) (n-C8:0), EC 2.3.1.-
   H+ + NADH + Trans-Oct-2-enoyl-[acyl-carrier protein] -> NAD+ + Octanoyl-ACP (n-C8:0ACP)  (cytosol)
   Genes: NODE_191_length_3105_cov_3_857377

43. Fatty-acid-CoA ligase (decanoate transport via vectoral Co-A coupling)
   ATP [cytosol] + CoA [cytosol] + Decanoate (n-C10:0) [periplasm] + H+ [periplasm] -> AMP [cytosol] + Decanoyl-CoA (n-C10:0CoA) [cytosol] + H+ [cytosol] + Diphosphate [cytosol]

44. Fatty-acid-CoA thioesterase (decanoate), EC 3.1.2.2
   Decanoyl-CoA (n-C10:0CoA) + H2O -> CoA + Decanoate (n-C10:0) + H+  (cytosol)

45. Fatty-acid-CoA ligase (dodecanoate transport via vectoral Co-A coupling)
   ATP [cytosol] + CoA [cytosol] + Dodecanoate (n-C12:0) [periplasm] + H+ [periplasm] -> AMP [cytosol] + Dodecanoyl-CoA (n-C12:0CoA) [cytosol] + H+ [cytosol] + Diphosphate [cytosol]

46. Fatty-acid-CoA ligase (tetradecenoate transport via vectoral Co-A coupling)
   ATP [cytosol] + CoA [cytosol] + H+ [periplasm] + Tetradecenoate (n-C14:1) [periplasm] -> AMP [cytosol] + H+ [cytosol] + Diphosphate [cytosol] + Tetradecenoyl-CoA (n-C14:1CoA) [cytosol]

47. Fatty-acid-CoA thioesterase (tetradecenoate)
   H2O + Tetradecenoyl-CoA (n-C14:1CoA) -> CoA + H+ + Tetradecenoate (n-C14:1)  (cytosol)

48. Fatty-acid-CoA ligase (hexadecenoate transport via vectoral Co-A coupling)
   ATP [cytosol] + CoA [cytosol] + H+ [periplasm] + Hexadecenoate (n-C16:1) [periplasm] -> AMP [cytosol] + H+ [cytosol] + Hexadecenoyl-CoA (n-C16:1CoA) [cytosol] + Diphosphate [cytosol]

49. Fatty-acid-CoA thioesterase (hexadecenoate)
   H2O + Hexadecenoyl-CoA (n-C16:1CoA) -> CoA + H+ + Hexadecenoate (n-C16:1)  (cytosol)

50. Fatty-acid-CoA ligase (octanoate transport via vectoral Co-A coupling)
   ATP [cytosol] + CoA [cytosol] + H+ [periplasm] + Octanoate (n-C8:0) [periplasm] -> AMP [cytosol] + H+ [cytosol] + Octanoyl-CoA (n-C8:0CoA) [cytosol] + Diphosphate [cytosol]

51. Glucosamine-1-phosphate N-acetyltransferase, EC 2.3.1.157
   Acetyl-CoA + D-Glucosamine 1-phosphate -> N-Acetyl-D-glucosamine 1-phosphate + CoA + H+  (cytosol)
   Genes: NODE_215_length_2520_cov_4_145233

52. UDP-N-acetylglucosamine diphosphorylase, EC 2.7.7.23
   N-Acetyl-D-glucosamine 1-phosphate + H+ + UTP -> Diphosphate + UDP-N-acetyl-D-glucosamine  (cytosol)
   Genes: NODE_215_length_2520_cov_4_145233

53. UDP-N-acetylglucosamine 1-carboxyvinyltransferase, EC 2.5.1.7
   Phosphoenolpyruvate + UDP-N-acetyl-D-glucosamine -> Phosphate + UDP-N-acetyl-3-O-(1-carboxyvinyl)-D-glucosamine  (cytosol)
   Genes: NODE_186_length_3230_cov_3_086299 or NODE_64_length_8336_cov_3_581210

54. UDP-N-acetylenolpyruvoylglucosamine reductase, EC 1.3.1.98
   H+ + NADPH + UDP-N-acetyl-3-O-(1-carboxyvinyl)-D-glucosamine -> NADP+ + UDP-N-acetylmuramate  (cytosol)

55. UDP-N-acetylmuramoyl-L-alanine synthetase, EC 6.3.2.8
   L-Alanine + ATP + UDP-N-acetylmuramate -> ADP + H+ + Phosphate + UDP-N-acetylmuramoyl-L-alanine  (cytosol)
   Genes: NODE_130_length_5104_cov_4_840761

56. UDP-N-acetylmuramoyl-L-alanyl-D-glutamate synthetase, EC 6.3.2.9
   ATP + D-Glutamate + UDP-N-acetylmuramoyl-L-alanine -> ADP + H+ + Phosphate + UDP-N-acetylmuramoyl-L-alanyl-D-glutamate  (cytosol)

57. UDP-N-acetylmuramoyl-L-alanyl-D-glutamyl-meso-2,6-diaminopimelate synthetase, EC 6.3.2.13
   Meso-2,6-Diaminoheptanedioate + ATP + UDP-N-acetylmuramoyl-L-alanyl-D-glutamate -> ADP + H+ + Phosphate + UDP-N-acetylmuramoyl-L-alanyl-D-gamma-glutamyl-meso-2,6-diaminopimelate  (cytosol)

58. UDP-N-acetylmuramoyl-L-alanyl-D-glutamyl-meso-2,6-diaminopimeloyl-D-alanyl-D-alanine synthetase, EC 6.3.2.10
   D-Alanyl-D-alanine + ATP + UDP-N-acetylmuramoyl-L-alanyl-D-gamma-glutamyl-meso-2,6-diaminopimelate -> ADP + H+ + Phosphate + UDP-N-acetylmuramoyl-L-alanyl-D-glutamyl-meso-2,6-diaminopimeloyl-D-alanyl-D-alanine  (cytosol)
   Genes: NODE_168_length_4051_cov_3_744244

59. Phospho-N-acetylmuramoyl-pentapeptide-transferase (meso-2,6-diaminopimelate), EC 2.7.8.13
   Undecaprenyl phosphate + UDP-N-acetylmuramoyl-L-alanyl-D-glutamyl-meso-2,6-diaminopimeloyl-D-alanyl-D-alanine -> Undecaprenyl-diphospho-N-acetylmuramoyl-L-alanyl-D-glutamyl-meso-2,6-diaminopimeloyl-D-alanyl-D-alanine + UMP  (cytosol)

60. UDP-N-acetylglucosamine-N-acetylmuramyl-(pentapeptide)pyrophosphoryl-undecaprenol N-acetylglucosamine transferase, EC 2.4.1.227
   UDP-N-acetyl-D-glucosamine + Undecaprenyl-diphospho-N-acetylmuramoyl-L-alanyl-D-glutamyl-meso-2,6-diaminopimeloyl-D-alanyl-D-alanine -> H+ + Undecaprenyl-diphospho-N-acetylmuramoyl-(N-acetylglucosamine)-L-ala-D-glu-meso-2,6-diaminopimeloyl-D-ala-D-ala + UDP  (cytosol)

61. PBP substrate translocator
   Undecaprenyl-diphospho-N-acetylmuramoyl-(N-acetylglucosamine)-L-ala-D-glu-meso-2,6-diaminopimeloyl-D-ala-D-ala [cytosol] <-> Undecaprenyl-diphospho-N-acetylmuramoyl-(N-acetylglucosamine)-L-ala-D-glu-meso-2,6-diaminopimeloyl-D-ala-D-ala [extracellular space]

62. Murein polymerizing transglycosylase 2 (three linked units)
   Two linked disacharide pentapeptide murein units (uncrosslinked, middle of chain) + Undecaprenyl-diphospho-N-acetylmuramoyl-(N-acetylglucosamine)-L-ala-D-glu-meso-2,6-diaminopimeloyl-D-ala-D-ala -> H+ + Three linked disacharide pentapeptide murein units (uncrosslinked, middle of chain) + Undecaprenyl diphosphate  (extracellular space)
   Genes: NODE_40_length_11505_cov_3_803057

63. Murein crosslinking transpeptidase 1A:(A2pm->D-ala) (periplasm)
   Three linked disacharide pentapeptide murein units (uncrosslinked, middle of chain) -> 2 D-Alanine + Three disacharide linked murein units (pentapeptide crosslinked tetrapeptide (A2pm->D-ala) tetrapeptide corsslinked tetrapeptide (A2pm->D-ala)) (middle of chain)  (extracellular space)
   Genes: NODE_40_length_11505_cov_3_803057

64. Murein polymerizing transglycosylase
   2 Undecaprenyl-diphospho-N-acetylmuramoyl-(N-acetylglucosamine)-L-ala-D-glu-meso-2,6-diaminopimeloyl-D-ala-D-ala -> 2 H+ + Two linked disacharide pentapeptide murein units (uncrosslinked, middle of chain) + 2 Undecaprenyl diphosphate  (extracellular space)
   Genes: NODE_40_length_11505_cov_3_803057

65. Murein crosslinking transpeptidase 1A:(A2pm->D-ala) (periplasm)
   Two linked disacharide pentapeptide murein units (uncrosslinked, middle of chain) -> D-Alanine + Two disacharide linked murein units, pentapeptide crosslinked tetrapeptide (A2pm->D-ala) (middle of chain)  (extracellular space)
   Genes: NODE_40_length_11505_cov_3_803057

66. Murein crosslinking transpeptidase 1B:(A2pm->A2pm) (periplasm)
   Two linked disacharide pentapeptide murein units (uncrosslinked, middle of chain) -> D-Alanyl-D-alanine + Two disacharide linked murein units, pentapeptide corsslinked tripeptide (A2pm->A2pm) (middle of chain)  (extracellular space)
   Genes: NODE_40_length_11505_cov_3_803057

67. Alpha-D-glucose cytidylyltransferase, EC 2.7.7.33
   CTP + D-Glucose 1-phosphate + H+ <-> Diphosphate + CDP-glucose  (cytosol)

68. CDP glucose 4 6 dehydratase, EC 4.2.1.45
   CDP-glucose -> H2O + CDP-4-dehydro-6-deoxy-D-glucose  (cytosol)

69. CDP 4 dehydro 6 deoxyglucose reductase
   H+ + NADH + CDP-4-dehydro-6-deoxy-D-glucose -> H2O + NAD+ + CDP-4-dehydro-3-6-dideoxy-D-glucose  (cytosol)

70. CDP abequose synthase
   H+ + NADH + CDP-4-dehydro-3-6-dideoxy-D-glucose -> NAD+ + CDP-abequose  (cytosol)

71. Glucose-1-phosphate thymidylyltransferase, EC 2.7.7.24
   DTTP + D-Glucose 1-phosphate + H+ -> DTDPglucose + Diphosphate  (cytosol)

72. DTDPglucose 4,6-dehydratase, EC 4.2.1.46
   DTDPglucose -> DTDP-4-dehydro-6-deoxy-D-glucose + H2O  (cytosol)
   Genes: NODE_193_length_3041_cov_3_869390

73. DTDP-4-dehydrorhamnose 3,5-epimerase, EC 5.1.3.13
   DTDP-4-dehydro-6-deoxy-D-glucose -> DTDP-4-dehydro-6-deoxy-L-mannose  (cytosol)

74. DTDP-4-dehydrorhamnose reductase, EC 1.1.1.133
   DTDP-4-dehydro-6-deoxy-L-mannose + H+ + NADPH -> DTDP-L-rhamnose + NADP+  (cytosol)
   Genes: NODE_67_length_8268_cov_3_768172

75. UTP-glucose-1-phosphate uridylyltransferase (irreversible), EC 2.7.7.9
   D-Glucose 1-phosphate + H+ + UTP -> Diphosphate + UDPglucose  (cytosol)
   Genes: NODE_30_length_13726_cov_4_830225

76. Glutamine-fructose-6-phosphate transaminase, EC 2.6.1.16
   D-Fructose 6-phosphate + L-Glutamine -> D-Glucosamine 6-phosphate + L-Glutamate  (cytosol)
   Genes: NODE_59_length_9012_cov_3_265714

77. Phosphoglucosamine mutase, EC 5.4.2.10
   D-Glucosamine 1-phosphate <-> D-Glucosamine 6-phosphate  (cytosol)
   Genes: NODE_14_length_16412_cov_3_458214

78. Glutamate racemase, EC 5.1.1.3
   D-Glutamate <-> L-Glutamate  (cytosol)

79. Mannose-1-phosphate guanylyltransferase (GDP), EC 2.7.7.22
   GDP + H+ + D-Mannose 1-phosphate -> GDP-D-mannose + Phosphate  (cytosol)

80. Myo-inositol 1-phosphatase, EC 3.1.3.25
   H2O + 1D-myo-Inositol 1-phosphate -> Myo-Inositol + Phosphate  (cytosol)
   Genes: NODE_181_length_3387_cov_2_704382

81. O-antigen Acetyl-Transferase
   Acetyl-CoA + Undecaprenyl diphosphate galactose-rhamnose-mannose-abequose -> CoA + Undecaprenyl diphosphate galactose-rhamnose-mannose-abequose-acetyl  (cytosol)

82. Undecaprenyl-diphosphatase
   H2O + Undecaprenyl diphosphate -> H+ + Phosphate + Undecaprenyl phosphate  (cytosol)

83. D-alanine-D-alanine ligase (reversible), EC 6.3.2.4
   2 D-Alanine + ATP <-> ADP + D-Alanyl-D-alanine + H+ + Phosphate  (cytosol)

Subsystem: Cell Envelope Biosynthesis